One subsystem of SRR9205688.asm1 (Gibbons-Lab/2021_microbiome_course_data), a genome-scale metabolic model of an organism or community that the file does not name: 9 reactions and 10 genes.
The model file names no subsystems; reactions are grouped by the subsystem or pathway that their identifiers have in BiGG, VMH, KEGG or MetaCyc, so a group may be only a fragment of its pathway.

reaction | equation | compartment | EC | gene rule | PMID
Alanine racemase | L-Alanine ⇌ D-Alanine | cytosol | 5.1.1.1 | k141_24_167 or k141_67_41 | -
L-alanine transaminase | 2-Oxoglutarate + L-Alanine ⇌ L-Glutamate + Pyruvate | cytosol | 2.6.1.2 | k141_37_69 | -
Aspartate transaminase | 2-Oxoglutarate + L-Aspartate ⇌ L-Glutamate + Oxaloacetate | cytosol | 2.6.1.1 | k141_37_69 or k141_59_24 or k141_59_40 | -
L-asparaginase | L-Asparagine + H2O → L-Aspartate + Ammonium | periplasm | 3.5.1.1, 3.5.1.38, 3.5.5.4 | k141_58_23 | -
L-asparaginase | L-Asparagine + H2O → L-Aspartate + Ammonium | cytosol | 3.5.1.1, 3.5.1.38, 3.5.5.4 | k141_23_473 or k141_58_23 | -
Asparagine synthase (glutamine-hydrolysing) | L-Aspartate + ATP + L-Glutamine + H2O → AMP + L-Asparagine + L-Glutamate + H+ + Diphosphate | cytosol | 6.3.5.4 | k141_23_473 or k141_60_27 | -
Asparagine synthetase | L-Aspartate + ATP + Ammonium → AMP + L-Asparagine + H+ + Diphosphate | cytosol | 6.3.1.1, 6.3.5.4 | k141_60_27 | -
L-aspartate oxidase | L-Aspartate + H2O + O2 → Hydrogen peroxide + Ammonium + Oxaloacetate | cytosol | 1.4.3.16, 1.4.3.2 | k141_23_375 | -
L-aspartase | L-Aspartate → Fumarate + Ammonium | cytosol | 4.3.1.1 | k141_24_175 | -

Genes: k141_24_167, k141_67_41, k141_37_69, k141_23_473, k141_58_23, k141_60_27, k141_23_375, k141_24_175, k141_59_24, k141_59_40

Subsystem: Alanine and Aspartate Metabolism